One subsystem of EMBL GEMs Variovorax paradoxus 110B, a genome-scale metabolic model of Variovorax paradoxus 110B: 54 reactions and 47 genes.
The model file names no subsystems; reactions are grouped by the subsystem or pathway that their identifiers have in BiGG, VMH, KEGG or MetaCyc, so a group may be only a fragment of its pathway.

reaction | equation | compartment | EC | gene rule | PMID
Acyl-CoA dehydrogenase (butanoyl-CoA) | Butanoyl-CoA + FAD <=> Crotonoyl-CoA + FADH2 | cytosol | 1.3.99.3 | WP_019653800.1 or WP_019654238.1 or WP_019654603.1 or WP_019656650.1 or WP_019656891.1 or WP_019658391.1 or WP_019658392.1 or WP_019658505.1 | -
3-hydroxyacyl-CoA dehydratase (3-hydroxybutanoyl-CoA) | (S)-3-Hydroxybutanoyl-CoA <=> Crotonoyl-CoA + H2O | cytosol | 4.2.1.55 | WP_019652553.1 or boxC or WP_019653613.1 or WP_019654951.1 or WP_019655249.1 or FHY06_RS32965 or FHY06_RS28015 or WP_019657208.1 or FHY06_RS33745 or WP_019658151.1 | -
Acyl-CoA dehydrogenase (hexanoyl-CoA) | FAD + Hexanoyl-CoA (n-C6:0CoA) <=> FADH2 + Trans-Hex-2-enoyl-CoA | cytosol | 1.3.99.3 | WP_019653800.1 or WP_019654238.1 or WP_019654603.1 or WP_019656650.1 or WP_019656891.1 or WP_019658391.1 or WP_019658392.1 or WP_019658505.1 | -
3-hydroxyacyl-CoA dehydratase (3-hydroxyhexanoyl-CoA) | (S)-3-Hydroxyhexanoyl-CoA <=> H2O + Trans-Hex-2-enoyl-CoA | cytosol | 4.2.1.74 | boxC or WP_019653613.1 or WP_019654951.1 or WP_019655249.1 or FHY06_RS32965 or FHY06_RS28015 or WP_019657208.1 or FHY06_RS33745 or WP_019658151.1 | -
Acyl-CoA dehydrogenase (octanoyl-CoA) | FAD + Octanoyl-CoA (n-C8:0CoA) <=> FADH2 + Trans-Oct-2-enoyl-CoA | cytosol | 1.3.99.3 | WP_019653800.1 or WP_019654238.1 or WP_019654603.1 or WP_019656650.1 or WP_019656891.1 or WP_019658391.1 or WP_019658392.1 | -
3-hydroxyacyl-CoA dehydratase (3-hydroxyoctanoyl-CoA) | (S)-3-Hydroxyoctanoyl-CoA <=> H2O + Trans-Oct-2-enoyl-CoA | cytosol | 4.2.1.74 | boxC or WP_019653613.1 or WP_019654951.1 or WP_019655249.1 or FHY06_RS32965 or FHY06_RS28015 or WP_019657208.1 or FHY06_RS33745 or WP_019658151.1 | -
Acyl-CoA dehydrogenase (dodecanoyl-CoA) | Dodecanoyl-CoA (n-C12:0CoA) + FAD => Trans-Dodec-2-enoyl-CoA + FADH2 | cytosol | 1.3.99.3 | WP_019653800.1 or WP_019654238.1 or WP_019654603.1 or WP_019656650.1 or WP_019656891.1 or WP_019658391.1 or WP_019658392.1 | -
3-hydroxyacyl-CoA dehydratase (3-hydroxydodecanoyl-CoA) | (S)-3-Hydroxydodecanoyl-CoA <=> Trans-Dodec-2-enoyl-CoA + H2O | cytosol | 4.2.1.74 | boxC or WP_019653613.1 or WP_019654951.1 or WP_019655249.1 or FHY06_RS32965 or FHY06_RS28015 or WP_019657208.1 or FHY06_RS33745 or WP_019658151.1 | -
Acyl-CoA dehydrogenase (tetradecanoyl-CoA) | FAD + Tetradecanoyl-CoA (n-C14:0CoA) <=> FADH2 + Trans-Tetradec-2-enoyl-CoA | cytosol | 1.3.99.3 | WP_019653800.1 or WP_019654238.1 or WP_019654603.1 or WP_019656650.1 or WP_019656891.1 or WP_019658391.1 or WP_019658392.1 | -
3-cis-2-trans-enoyl-CoA isomerase | Tetradecenoyl-CoA (n-C14:1CoA) <=> Trans-Tetradec-2-enoyl-CoA | cytosol | 5.3.3.8 | WP_019653613.1 or WP_019654951.1 or WP_019655249.1 or FHY06_RS32965 or WP_019657208.1 or FHY06_RS33745 or WP_019658151.1 or WP_019658720.1 | -
3-hydroxyacyl-CoA dehydratase (3-hydroxytetradecanoyl-CoA) | (S)-3-Hydroxytetradecanoyl-CoA <=> H2O + Trans-Tetradec-2-enoyl-CoA | cytosol | 4.2.1.74 | boxC or WP_019653613.1 or WP_019654951.1 or WP_019655249.1 or FHY06_RS32965 or FHY06_RS28015 or WP_019657208.1 or FHY06_RS33745 or WP_019658151.1 | -
Acyl-CoA dehydrogenase (octadecanoyl-CoA) | FAD + Stearoyl-CoA (n-C18:0CoA) <=> FADH2 + Trans-Octadec-2-enoyl-CoA | cytosol | - | WP_019653800.1 or WP_019654238.1 or WP_019654603.1 or WP_019656650.1 or WP_019656891.1 or WP_019658391.1 or WP_019658392.1 | -
3-cis-2-trans-enoyl-CoA isomerase | Octadecenoyl-CoA (n-C18:1CoA) <=> Trans-Octadec-2-enoyl-CoA | cytosol | 5.3.3.8 | WP_019653613.1 or WP_019654951.1 or WP_019655249.1 or FHY06_RS32965 or WP_019657208.1 or FHY06_RS33745 or WP_019658151.1 or WP_019658720.1 | -
3-hydroxyacyl-CoA dehydratase (3-hydroxyoctadecanoyl-CoA) | (S)-3-Hydroxyoctadecanoyl-CoA <=> H2O + Trans-Octadec-2-enoyl-CoA | cytosol | 4.2.1.134 | boxC or WP_019653613.1 or WP_019654951.1 or WP_019655249.1 or FHY06_RS32965 or WP_019657208.1 or FHY06_RS33745 or WP_019658151.1 | -
3-cis-2-trans-enoyl-CoA isomerase | Hexadecenoyl-CoA (n-C16:1CoA) <=> Trans-Hexadec-2-enoyl-CoA | cytosol | 5.3.3.8 | WP_019653613.1 or WP_019654951.1 or WP_019655249.1 or FHY06_RS32965 or WP_019657208.1 or FHY06_RS33745 or WP_019658151.1 or WP_019658720.1 | -
Acyl-CoA dehydrogenase (hexadecanoyl-CoA) | FAD + Palmitoyl-CoA (n-C16:0CoA) <=> FADH2 + Trans-Hexadec-2-enoyl-CoA | cytosol | 1.3.99.3 | WP_019653800.1 or WP_019654238.1 or WP_019654603.1 or WP_019656650.1 or WP_019656891.1 or WP_019658391.1 or WP_019658392.1 | -
3-hydroxyacyl-CoA dehydratase (3-hydroxyhexadecanoyl-CoA) | (S)-3-Hydroxyhexadecanoyl-CoA <=> H2O + Trans-Hexadec-2-enoyl-CoA | cytosol | 4.2.1.74 | boxC or WP_019653613.1 or WP_019654951.1 or WP_019655249.1 or FHY06_RS32965 or FHY06_RS28015 or WP_019657208.1 or FHY06_RS33745 or WP_019658151.1 | -
Acetyl-CoA C-acetyltransferase | 2 Acetyl-CoA <=> Acetoacetyl-CoA + CoA | cytosol | 2.3.1.9 | FHY06_RS00180 or WP_019655248.1 or WP_019655942.1 or WP_019655963.1 or WP_019656173.1 or WP_019656894.1 or WP_019658390.1 | -
3-hydroxyacyl-CoA dehydrogenase (acetoacetyl-CoA) | Acetoacetyl-CoA + H+ + NADH <=> (S)-3-Hydroxybutanoyl-CoA + NAD+ | cytosol | 1.1.1.35 | boxC or WP_019654656.1 or FHY06_RS33750 | -
3-hydroxyacyl-CoA dehydrogenase (acetoacetyl-CoA) | (S)-3-Hydroxybutanoyl-CoA + NAD+ => Acetoacetyl-CoA + H+ + NADH | cytosol | 1.1.1.35 | WP_019652553.1 or boxC or WP_019655861.1 or WP_019658720.1 | -
3-ketoacyl-CoA thiolase | Acetoacetyl-CoA + CoA => 2 Acetyl-CoA | cytosol | 2.3.1.9 | WP_019655963.1 or WP_019656315.1 or FHY06_RS27390 | -
Acetyl-CoA C-acyltransferase (butanoyl-CoA) (r) | Acetyl-CoA + Butanoyl-CoA <=> 3-Oxohexanoyl-CoA + CoA | cytosol | 2.3.1.9 | WP_019655942.1 or WP_019655963.1 or WP_019656894.1 | -
3-hydroxyacyl-CoA dehydrogenase (3-oxohexanoyl-CoA) | 3-Oxohexanoyl-CoA + H+ + NADH <=> (S)-3-Hydroxyhexanoyl-CoA + NAD+ | cytosol | 1.1.1.35 | boxC or WP_019654656.1 or WP_019656893.1 or FHY06_RS33750 | -
3-hydroxyacyl-CoA dehydrogenase (3-oxohexanoyl-CoA) | (S)-3-Hydroxyhexanoyl-CoA + NAD+ => 3-Oxohexanoyl-CoA + H+ + NADH | cytosol | 1.1.1.35 | boxC or WP_019655861.1 or WP_019658720.1 | -
Acetyl-CoA C-acyltransferase (hexanoyl-CoA) (r) | Acetyl-CoA + Hexanoyl-CoA (n-C6:0CoA) <=> 3-Oxooctanoyl-CoA + CoA | cytosol | 2.3.1.9 | WP_019655942.1 or WP_019655963.1 or WP_019656894.1 | -
3-hydroxyacyl-CoA dehydrogenase (3-oxooctanoyl-CoA) | 3-Oxooctanoyl-CoA + H+ + NADH <=> (S)-3-Hydroxyoctanoyl-CoA + NAD+ | cytosol | 1.1.1.35 | boxC or WP_019654656.1 or WP_019656893.1 or FHY06_RS33750 | -
3-hydroxyacyl-CoA dehydrogenase (3-oxooctanoyl-CoA) | (S)-3-Hydroxyoctanoyl-CoA + NAD+ => 3-Oxooctanoyl-CoA + H+ + NADH | cytosol | 1.1.1.35 | boxC or WP_019655861.1 or WP_019658720.1 | -
Acetyl-CoA C-acyltransferase (octanoyl-CoA) (r) | Acetyl-CoA + Octanoyl-CoA (n-C8:0CoA) <=> 3-Oxodecanoyl-CoA + CoA | cytosol | 2.3.1.9 | WP_019655942.1 or WP_019655963.1 or WP_019656894.1 | -
3-hydroxyacyl-CoA dehydrogenase (3-oxodecanoyl-CoA) | 3-Oxodecanoyl-CoA + H+ + NADH <=> (S)-3-Hydroxydecanoyl-CoA + NAD+ | cytosol | 1.1.1.35 | boxC or WP_019654656.1 or WP_019656893.1 or FHY06_RS33750 | -
3-hydroxyacyl-CoA dehydratase (3-hydroxydecanoyl-CoA) | (S)-3-Hydroxydecanoyl-CoA <=> Trans-Dec-2-enoyl-CoA + H2O | cytosol | 4.2.1.74 | boxC or WP_019653613.1 or WP_019654951.1 or WP_019655249.1 or FHY06_RS32965 or FHY06_RS28015 or WP_019657208.1 or FHY06_RS33745 or WP_019658151.1 | -
Acyl-CoA dehydrogenase (decanoyl-CoA) | Decanoyl-CoA (n-C10:0CoA) + FAD <=> Trans-Dec-2-enoyl-CoA + FADH2 | cytosol | 1.3.99.3 | WP_019653800.1 or WP_019654238.1 or WP_019654603.1 or WP_019656650.1 or WP_019656891.1 or WP_019658391.1 or WP_019658392.1 | -
3-hydroxyacyl-CoA dehydrogenase (3-oxodecanoyl-CoA) | (S)-3-Hydroxydecanoyl-CoA + NAD+ => 3-Oxodecanoyl-CoA + H+ + NADH | cytosol | 1.1.1.35 | boxC or WP_019655861.1 or WP_019658720.1 | -
Acetyl-CoA C-acyltransferase (dodecanoyl-CoA) (r) | Acetyl-CoA + Dodecanoyl-CoA (n-C12:0CoA) <=> 3-Oxotetradecanoyl-CoA + CoA | cytosol | 2.3.1.9 | WP_019655942.1 or WP_019655963.1 or WP_019656894.1 | -
3-hydroxyacyl-CoA dehydrogenase (3-oxotetradecanoyl-CoA) | 3-Oxotetradecanoyl-CoA + H+ + NADH <=> (S)-3-Hydroxytetradecanoyl-CoA + NAD+ | cytosol | 1.1.1.35 | boxC or WP_019654656.1 or WP_019656893.1 or FHY06_RS33750 | -
3-hydroxyacyl-CoA dehydrogenase (3-oxotetradecanoyl-CoA) | (S)-3-Hydroxytetradecanoyl-CoA + NAD+ => 3-Oxotetradecanoyl-CoA + H+ + NADH | cytosol | 1.1.1.35 | boxC or WP_019655861.1 or WP_019658720.1 | -
Acetyl-CoA C-acyltransferase (tetradecanoyl-CoA) (r) | Acetyl-CoA + Tetradecanoyl-CoA (n-C14:0CoA) <=> 3-Oxohexadecanoyl-CoA + CoA | cytosol | 2.3.1.9 | WP_019655942.1 or WP_019655963.1 or WP_019656894.1 | -
3-hydroxyacyl-CoA dehydrogenase (3-oxohexadecanoyl-CoA) | 3-Oxohexadecanoyl-CoA + H+ + NADH <=> (S)-3-Hydroxyhexadecanoyl-CoA + NAD+ | cytosol | 1.1.1.35 | boxC or WP_019654656.1 or WP_019656893.1 or FHY06_RS33750 | -
3-hydroxyacyl-CoA dehydrogenase (3-oxohexadecanoyl-CoA) | (S)-3-Hydroxyhexadecanoyl-CoA + NAD+ => 3-Oxohexadecanoyl-CoA + H+ + NADH | cytosol | 1.1.1.35 | boxC or WP_019655861.1 or WP_019658720.1 | -
Acetyl-CoA acyltransferase (hexadecanoyl-CoA), (r) | 3-Oxooctadecanoyl-CoA + CoA <=> Acetyl-CoA + Palmitoyl-CoA (n-C16:0CoA) | cytosol | - | WP_019655942.1 or WP_019655963.1 or WP_019656315.1 | -
Acetyl-CoA carboxylase | Acetyl-CoA + ATP + Bicarbonate => ADP + H+ + Malonyl-CoA + Phosphate | cytosol | 6.4.1.2 | FHY06_RS05395 and accD and accB and accC | -
Malonyl-CoA-ACP transacylase | Acyl carrier protein + Malonyl-CoA <=> CoA + Malonyl-[acyl-carrier protein] | cytosol | 2.3.1.86 | WP_019654122.1 or (acpP and WP_019654122.1) | -
Fatty acid biosynthesis (n-C12:0) | Acetoacetyl-ACP + 14 H+ + 4 Malonyl-[acyl-carrier protein] + 10 NADPH => 4 Acyl carrier protein + 4 CO2 + Dodecanoyl-ACP (n-C12:0ACP) + 5 H2O + 10 NADP+ | cytosol | - | fabI and fabF and WP_019654121.1 and fabZ | -
Acetyl-CoA ACP transacylase | Acyl carrier protein + Acetyl-CoA <=> Acetyl-ACP + CoA | cytosol | 2.3.1.86 | fabF or WP_019654123.1 or WP_019656049.1 or WP_019656055.1 or (acpP and WP_019654123.1) | -
Beta-ketoacyl-ACP synthase | Acetyl-ACP + H+ + Malonyl-[acyl-carrier protein] => Acyl carrier protein + Acetoacetyl-ACP + CO2 | cytosol | 2.3.1.86 | fabF or WP_019654123.1 or WP_019656049.1 or WP_019656055.1 or WP_038115220.1 | -
Fatty acid biosynthesis (n-C14:0) | Acetoacetyl-ACP + 17 H+ + 5 Malonyl-[acyl-carrier protein] + 12 NADPH => 5 Acyl carrier protein + 5 CO2 + 6 H2O + Myristoyl-ACP (n-C14:0ACP) + 12 NADP+ | cytosol | - | fabI and fabF and WP_019654121.1 and fabZ | -
Fatty acid biosynthesis (n-C16:0) | Acetoacetyl-ACP + 20 H+ + 6 Malonyl-[acyl-carrier protein] + 14 NADPH => 6 Acyl carrier protein + 6 CO2 + 7 H2O + 14 NADP+ + Palmitoyl-ACP (n-C16:0ACP) | cytosol | - | fabI and fabF and WP_019654121.1 and fabZ | -
3-hydroxy-myristoyl-ACP synthesis | Dodecanoyl-ACP (n-C12:0ACP) + 2 H+ + Malonyl-[acyl-carrier protein] + NADPH => (R)-3-Hydroxytetradecanoyl-[acyl-carrier protein] + Acyl carrier protein + CO2 + NADP+ | cytosol | - | fabF and WP_019654121.1 | -
Beta-ketoacyl-ACP synthase (2) | Acetyl-CoA + H+ + Malonyl-[acyl-carrier protein] => Acetoacetyl-ACP + CO2 + CoA | cytosol | 2.3.1.180 | fabF or WP_019654123.1 or WP_019656049.1 or WP_019656055.1 | -
Malonyl-ACP decarboxylase | H+ + Malonyl-[acyl-carrier protein] => Acetyl-ACP + CO2 | cytosol | 4.1.1.87 | fabF or WP_019654123.1 or WP_019655951.1 or WP_019656049.1 or WP_019656055.1 | -
Acetyl-CoA C-acyltransferase (decanoyl-CoA) (r) | 3-Oxododecanoyl-CoA + CoA => Acetyl-CoA + Decanoyl-CoA (n-C10:0CoA) | cytosol | 2.3.1.9 | WP_019655942.1 or WP_019655963.1 or WP_019656894.1 | -
3-hydroxyacyl-CoA dehydrogenase (3-oxododecanoyl-CoA) | 3-Oxododecanoyl-CoA + H+ + NADH <=> (S)-3-Hydroxydodecanoyl-CoA + NAD+ | cytosol | 1.1.1.35 | boxC or WP_019654656.1 or WP_019656893.1 or FHY06_RS33750 | -
3-hydroxyacyl-CoA dehydrogenase (3-oxododecanoyl-CoA) | (S)-3-Hydroxydodecanoyl-CoA + NAD+ => 3-Oxododecanoyl-CoA + H+ + NADH | cytosol | 1.1.1.35 | boxC or WP_019655861.1 or WP_019658720.1 | -
3-hydroxyacyl-CoA dehydrogenase (3-oxooctadecanoyl-CoA), peroxisomal | 3-Oxooctadecanoyl-CoA + H+ + NADH <=> (S)-3-Hydroxyoctadecanoyl-CoA + NAD+ | cytosol | 1.1.1.35 | boxC or WP_019654656.1 or FHY06_RS33750 | -
3-hydroxyacyl-CoA dehydrogenase (3-oxooctadecanoyl-CoA) | (S)-3-Hydroxyoctadecanoyl-CoA + NAD+ => 3-Oxooctadecanoyl-CoA + H+ + NADH | cytosol | 1.1.1.35 | boxC or WP_019658720.1 | -

Genes: FHY06_RS00180, WP_019655248.1, WP_019655942.1, WP_019655963.1, WP_019656173.1, WP_019656894.1, WP_019658390.1, WP_019656315.1, FHY06_RS05395, accD, accB, accC, WP_019653800.1, WP_019654238.1, WP_019654603.1, WP_019656650.1, WP_019656891.1, WP_019658391.1, WP_019658392.1, WP_019658505.1, fabF, WP_019654123.1, WP_019656049.1, WP_019656055.1, acpP, fabI, WP_019654121.1, fabZ, WP_019653613.1, WP_019654951.1, WP_019655249.1, FHY06_RS32965, WP_019657208.1, FHY06_RS33745, WP_019658151.1, WP_019658720.1, WP_019652553.1, boxC, FHY06_RS28015, WP_019654656.1, FHY06_RS33750, WP_019655861.1, WP_019656893.1, WP_038115220.1, FHY06_RS27390, WP_019655951.1, WP_019654122.1

Subsystem: Membrane Lipid Metabolism